One subsystem of M6_S346.asm1 (Gibbons-Lab/2023_cdiff_venturelli), a genome-scale metabolic model of an organism or community that the file does not name: 4 reactions and 1 gene.
The model file names no subsystems; reactions are grouped by the subsystem or pathway that their identifiers have in BiGG, VMH, KEGG or MetaCyc, so a group may be only a fragment of its pathway.

- Galactomannan(n=4 repeat units mannose, alpha-1,4 man) + 3 H2O -> D-Galactose + 3 D-Mannose in the cytosol. Hydrolysis of galactomannan, encoded by M6_S346_k141_59_248. MetaNetX MNXR99988.
- Galactomannan(n=6 repeat units mannose, alpha-1,4 man) + 5 H2O -> 2 D-Galactose + 4 D-Mannose in the cytosol. Hydrolysis of galactomannan, encoded by M6_S346_k141_59_248. MetaNetX MNXR99990.
- Glucomannan (n=4 repeat units, glc beta-1,4 man) + 3 H2O -> D-Glucose + 3 D-Mannose in the cytosol. Hydrolysis of glucomannan, encoded by M6_S346_k141_59_248. MetaNetX MNXR100181.
- Glucomannan (n=6 repeat units, glc beta-1,4 man) + 5 H2O -> 2 D-Glucose + 4 D-Mannose in the cytosol. Hydrolysis of glucomannan, encoded by M6_S346_k141_59_248. MetaNetX MNXR100183.

Subsystem: Mannan Metabolism